Path2Models BMID000000141668: Inositol phosphate metabolism
Organism: Cellulophaga algicola (strain DSM 14237 / IC166 / ACAM 630)
5 reactions and 5 genes.
The model assigns no subsystems; reactions are grouped by the KEGG pathway of their KEGG reaction, so a group may be only a fragment of its pathway. Arrows are two-way because the pipeline did not curate directions.

1. D-glyceraldehyde-3-phosphate aldose-ketose-isomerase, EC 5.3.1.1
   glycerone phosphate ⇌ D-glyceraldehyde 3-phosphate  (intracellular)
   Genes: Celal_0479 or MetaCyc_GHJ1_485_MONOMER

2. myo-Inositol:oxygen oxidoreductase, EC 1.13.99.1
   H(+) + H2O + D-glucopyranuronate ⇌ myo-inositol + dioxygen  (intracellular)
   Genes: Celal_0454

3. myo-Inositol-hexakisphosphate 3-phosphohydrolase, EC 3.1.3.62, 3.1.3.8
   H2O + 1D-myo-inositol hexakisphosphate ⇌ 1D-myo-inositol 1,2,4,5,6-pentakisphosphate(10-) + phosphate  (intracellular)
   Genes: Celal_1080 or MetaCyc_GHJ1_1096_MONOMER

4. 1-Phosphatidyl-1D-myo-inositol-4,5-bisphosphate inositoltrisphosphohydrolase, EC 3.1.4.11
   H2O + 1-phosphatidyl-1D-myo-inositol 3,4-bisphosphate ⇌ H(+) + 1D-myo-inositol 1,4,5-trisphosphate + 1,2-diacyl-sn-glycerol  (intracellular)

5. myo-inositol-hexakisphosphate 4-phosphohydrolase, EC 3.1.3.26, 3.1.3.62
   H2O + 1D-myo-inositol hexakisphosphate ⇌ 1D-myo-inositol 1,2,3,5,6-pentakisphosphate(10-) + phosphate  (intracellular)
   Genes: MetaCyc_GHJ1_1096_MONOMER